1739422.0 (lanl/friendlyNets): Purine metabolism
Organism: Streptococcus sp. HMSC065C01
60 reactions and 42 genes.
The model file names no subsystems; reactions are grouped by the subsystem or pathway that their identifiers have in BiGG, VMH, KEGG or MetaCyc, so a group may be only a fragment of its pathway.

1. XTP pyrophosphohydrolase, EC 3.6.1.-, 3.6.1.19, 3.6.1.66
   XTP + H2O → XMP + PPi + 2 H+  (cytosol)
   Genes: WP_070595332.1

2. Xanthosine-5'-phosphate:L-glutamine amido-ligase (AMP-forming), EC 6.3.5.2
   H2O + ATP + L-Glutamine + XMP → PPi + AMP + L-Glutamate + 3 H+ + GMP  (cytosol)
   Genes: WP_023918114.1 or WP_023918114.1

3. inosine-5'-phosphate:NADP+ oxidoreductase (aminating), EC 1.6.6.8, 1.7.1.7
   GMP + NADPH + 2 H+ → NADP + NH3 + IMP  (cytosol)
   Genes: WP_061591079.1

4. IMP:L-aspartate ligase (GDP-forming), EC 6.3.4.4
   GTP + L-Aspartate + IMP → Phosphate + GDP + 2 H+ + Adenylosuccinate  (cytosol)
   Genes: WP_070594607.1

5. N6-(1,2-dicarboxyethyl)AMP AMP-lyase (fumarate-forming), EC 4.3.2.2
   Adenylosuccinate ⇌ AMP + Fumarate  (cytosol)
   Genes: WP_003009314.1 or WP_003009314.1

6. 1-(5'-Phosphoribosyl)-5-amino-4-(N-succinocarboxamide)-imidazole AMP-lyase, EC 4.3.2.2
   SAICAR ⇌ H+ + Fumarate + AICAR  (cytosol)
   Genes: WP_003009314.1

7. 1-(5'-Phosphoribosyl)-5-amino-4-imidazolecarboxamide:pyrophosphate phosphoribosyltransferase, EC 2.4.2.7
   AICAR + PPi + H+ ⇌ 5-Amino-4-imidazolecarboxyamide + PRPP  (cytosol)
   Genes: WP_023022957.1

8. IMP:diphosphate phospho-D-ribosyltransferase, EC 2.4.2.8
   PRPP + HYXN → IMP + PPi + H+  (cytosol)
   Genes: WP_003018402.1

9. Inosine 5'-monophosphate phosphohydrolase, EC 3.1.3.5, 3.1.3.99
   H2O + IMP → Phosphate + Inosine  (cytosol)
   Genes: WP_083307819.1

10. inosine:phosphate alpha-D-ribosyltransferase, EC 2.4.2.1, 2.4.2.15
   Inosine + Phosphate ⇌ Ribose 1-phosphate + HYXN  (cytosol)
   Genes: WP_070594533.1 or WP_070594531.1

11. hypoxanthine:NAD+ oxidoreductase, EC 1.17.1.4
   H2O + NAD + HYXN ⇌ XAN + NADH + H+  (cytosol)
   Genes: WP_256263189.1 or WP_141751578.1 or WP_141751576.1 or WP_083307789.1 or WP_037585721.1

12. xanthine:NAD+ oxidoreductase, EC 1.1.1.204, 1.17.1.4
   H2O + NAD + XAN → Urate + NADH + H+  (cytosol)
   Genes: WP_256263189.1 or WP_141751578.1 or WP_141751576.1 or WP_083307789.1 or WP_037585721.1

13. XMP:pyrophosphate phosphoribosyltransferase, EC 2.4.2.22, 2.4.2.8
   PRPP + XAN → PPi + H+ + XMP  (cytosol)
   Genes: WP_003001484.1

14. Xanthosine 5'-phosphate phosphohydrolase, EC 3.1.3.5
   H2O + XMP → Xanthosine + Phosphate  (cytosol)
   Genes: WP_083307819.1

15. Xanthosine:orthophosphate ribosyltransferase, EC 2.4.2.-, 2.4.2.1
   Phosphate + Xanthosine ⇌ XAN + Ribose 1-phosphate  (cytosol)
   Genes: WP_070594533.1 or WP_070594531.1

16. guanosine:phosphate alpha-D-ribosyltransferase, EC 2.4.2.1, 2.4.2.15
   Phosphate + Guanosine ⇌ Guanine + Ribose 1-phosphate  (cytosol)
   Genes: WP_070594533.1 or WP_070594531.1

17. GMP:diphosphate 5-phospho-alpha-D-ribosyltransferase, EC 2.4.2.22, 2.4.2.7, 2.4.2.8
   PRPP + Guanine → PPi + H+ + GMP  (cytosol)
   Genes: WP_003018402.1

18. Guanosine 5'-monophosphate phosphohydrolase, EC 3.1.3.5
   H2O + GMP → Guanosine + Phosphate  (cytosol)
   Genes: WP_083307819.1

19. ATP:GMP phosphotransferase, EC 2.7.4.8
   ATP + H+ + GMP ⇌ ADP + GDP  (cytosol)
   Genes: WP_003003905.1

20. Deoxyguanosine:orthophosphate ribosyltransferase, EC 2.4.2.1, 2.4.2.4
   Phosphate + Deoxyguanosine ⇌ Guanine + deoxyribose-1-phosphate  (cytosol)
   Genes: WP_070594533.1 or WP_070594531.1

21. Deoxyadenosine:orthophosphate ribosyltransferase, EC 2.4.2.1
   Deoxyadenosine + Phosphate ⇌ Adenine + deoxyribose-1-phosphate  (cytosol)
   Genes: WP_070594533.1 or WP_070594531.1

22. AMP:diphosphate phospho-D-ribosyltransferase, EC 2.4.2.7, 2.4.2.8
   PRPP + Adenine → PPi + AMP + H+  (cytosol)
   Genes: WP_023022957.1

23. Adenosine:phosphate alpha-D-ribosyltransferase, EC 2.4.2.1
   Phosphate + Adenosine ⇌ Adenine + Ribose 1-phosphate  (cytosol)
   Genes: WP_070594533.1 or WP_070594531.1

24. Deoxyinosine:orthophosphate ribosyltransferase, EC 2.4.2.1, 2.4.2.4
   Deoxyinosine + Phosphate ⇌ HYXN + deoxyribose-1-phosphate  (cytosol)
   Genes: WP_070594533.1 or WP_070594531.1

25. IMP:NAD+ oxidoreductase, EC 1.1.1.205
   H2O + NAD + IMP ⇌ NADH + H+ + XMP  (cytosol)
   Genes: WP_003009220.1

26. IMP 1,2-hydrolase (decyclizing), EC 2.1.2.3, 3.5.4.10
   H2O + IMP ⇌ FAICAR  (cytosol)
   Genes: WP_070594688.1

27. 10-Formyltetrahydrofolate:5'-phosphoribosyl-5-amino-4-imidazolecarboxamide formyltransferase, EC 2.1.2.3
   10-Formyltetrahydrofolate + AICAR ⇌ Tetrahydrofolate + FAICAR  (cytosol)
   Genes: WP_070594688.1

28. 10-Formyltetrahydrofolate:5'-phosphoribosylglycinamide formyltransferase, EC 2.1.2.2
   10-Formyltetrahydrofolate + GAR ⇌ H+ + Tetrahydrofolate + N-Formyl-GAR  (cytosol)
   Genes: WP_070594689.1

29. 5'-Phosphoribosylformylglycinamide:L-glutamine amido-ligase (ADP-forming), EC 6.3.5.3
   H2O + ATP + L-Glutamine + N-Formyl-GAR → ADP + Phosphate + L-Glutamate + H+ + 5'-Phosphoribosylformylglycinamidine  (cytosol)
   Genes: WP_070594690.1 and WP_070594690.1

30. 2-(Formamido)-N1-(5-phosphoribosyl)acetamidine cyclo-ligase (ADP-forming), EC 6.3.3.1
   5'-Phosphoribosylformylglycinamidine + ATP → AIR + ADP + Phosphate + H+  (cytosol)
   Genes: WP_070594697.1

31. 5-amino-1-(5-phospho-D-ribosyl)imidazole:carbon-dioxide ligase (ADP-forming), EC 6.3.4.18
   ATP + H2CO3 + AIR → ADP + Phosphate + H+ + 5-phosphoribosyl-5-carboxyaminoimidazole  (cytosol)
   Genes: WP_045760091.1

32. 5-carboxyamino-1-(5-phospho-D-ribosyl)imidazole carboxymutase, EC 5.4.99.18
   5-phosphoribosyl-5-carboxyaminoimidazole ⇌ 5'-Phosphoribosyl-4-carboxy-5-aminoimidazole  (cytosol)
   Genes: WP_070594683.1

33. 1-(5-Phosphoribosyl)-5-amino-4-carboxyimidazole:L-aspartate ligase (ADP-forming), EC 6.3.2.6
   5'-Phosphoribosyl-4-carboxy-5-aminoimidazole + ATP + L-Aspartate → SAICAR + ADP + Phosphate + H+  (cytosol)
   Genes: WP_070594691.1

34. 5-phosphoribosylamine:diphosphate phospho-alpha-D-ribosyltransferase (glutamate-amidating), EC 2.4.2.14
   H2O + L-Glutamine + PRPP → 5-Phosphoribosylamine + PPi + L-Glutamate + H+  (cytosol)
   Genes: WP_004219473.1

35. 5-Phospho-D-ribosylamine:glycine ligase (ADP-forming), EC 6.3.4.13
   ATP + Glycine + 5-Phosphoribosylamine → ADP + Phosphate + H+ + GAR  (cytosol)
   Genes: WP_070594684.1

36. guanosine-3',5'-bis(diphosphate) 3'-diphosphohydrolase, EC 3.1.7.2
   Guanosine 3',5'-bis(diphosphate) + H2O → GDP + PPi  (cytosol)
   Genes: WP_070465231.1

37. Inosine 5'-triphosphate pyrophosphohydrolase, EC 3.6.1.-, 3.6.1.19, 3.6.1.8
   ITP + H2O → PPi + 2 H+ + IMP  (cytosol)
   Genes: WP_070595332.1

38. ATP:AMP phosphotransferase, EC 2.7.4.3
   ATP + AMP + H+ ⇌ 2 ADP  (cytosol)
   Genes: WP_003017039.1

39. 2'-Deoxyguanosine 5'-monophosphate phosphohydrolase, EC 3.1.3.5
   dGMP + H2O → Deoxyguanosine + Phosphate  (cytosol)
   Genes: WP_083307819.1

40. 2'-Deoxyguanosine 5'-triphosphate:oxydized-thioredoxin 2'-oxidoreductase, EC 1.17.4.2
   GTP + trdrd → H2O + dGTP + trdox  (cytosol)
   Genes: WP_024055166.1

41. dGTP:pyruvate 2-O-phosphotransferase, EC 2.7.1.40
   dGTP + Pyruvate ⇌ dGDP + Phosphoenolpyruvate + H+  (cytosol)
   Genes: WP_049490578.1

42. dATP:pyruvate 2-O-phosphotransferase, EC 2.7.1.40
   Pyruvate + dATP ⇌ Phosphoenolpyruvate + H+ + dADP  (cytosol)
   Genes: WP_049490578.1

43. ATP:dAMP phosphotransferase, EC 2.7.4.11, 2.7.4.3
   dAMP + ATP + H+ ⇌ ADP + dADP  (cytosol)
   Genes: WP_003017039.1

44. ATP:(d)GMP phosphotransferase, EC 2.7.4.12, 2.7.4.8
   ATP + H+ + dGMP ⇌ ADP + dGDP  (cytosol)
   Genes: WP_003003905.1

45. Adenosine 5'-monophosphate phosphohydrolase, EC 3.1.3.5
   H2O + AMP → Adenosine + Phosphate  (cytosol)
   Genes: WP_083307819.1

46. Adenosine aminohydrolase, EC 3.5.4.4
   H2O + H+ + Adenosine → NH3 + Inosine  (cytosol)
   Genes: WP_070595017.1

47. ADPribose ribophosphohydrolase, EC 3.6.1.-, 3.6.1.13, 3.6.1.21
   ADPribose + H2O → AMP + 2 H+ + ribose-5-phosphate  (cytosol)
   Genes: WP_003006238.1

48. 2'-Deoxyadenosine 5'-diphosphate:oxidized-thioredoxin 2'-oxidoreductase, EC 1.17.4.1
   ADP + trdrd → H2O + dADP + trdox  (cytosol)
   Genes: WP_070595160.1 and WP_049516115.1 and WP_070595162.1

49. GTP:pyruvate 2-O-phosphotransferase, EC 2.7.1.40
   Pyruvate + GTP → GDP + Phosphoenolpyruvate + H+  (cytosol)
   Genes: WP_049490578.1

50. ATP:GTP 3'-diphosphotransferase, EC 2.7.6.5
   ATP + GTP → Guanosine 5'-triphosphate,3'-diphosphate + AMP + 2 H+  (cytosol)
   Genes: WP_023918039.1 or WP_070465231.1

51. ATP diphosphate-lyase (cyclizing; 3',5'-cyclic-AMP-forming), EC 4.6.1.1
   ATP → cAMP + PPi + H+  (cytosol)
   Genes: WP_070505600.1

52. GTP phosphohydrolase (vesicle-releasing), EC 3.6.1.15, 3.6.1.5, 3.6.5.1
   H2O + GTP → Phosphate + GDP + H+  (cytosol)
   Genes: WP_031573894.1

53. 2'-Deoxyadenosine 5'-monophosphate phosphohydrolase, EC 3.1.3.5
   H2O + dAMP → Phosphate + Deoxyadenosine  (cytosol)
   Genes: WP_083307819.1

54. Deoxyadenosine aminohydrolase, EC 3.5.4.4
   H2O + H+ + Deoxyadenosine → NH3 + Deoxyinosine  (cytosol)
   Genes: WP_070595017.1

55. 2'-Deoxyguanosine 5'-diphosphate:oxidized-thioredoxin 2'-oxidoreductase, EC 1.17.4.1
   GDP + trdrd → H2O + dGDP + trdox  (cytosol)
   Genes: WP_003002728.1 or WP_003013593.1 or (WP_070595160.1 and WP_049516115.1 and WP_070595162.1)

56. ATP:carbamate phosphotransferase, EC 2.7.2.2
   ATP + CO2 + NH3 ⇌ ADP + 2 H+ + Carbamoylphosphate  (cytosol)
   Genes: WP_070595140.1

57. 2'-Deoxyinosine-5'-triphosphate pyrophosphohydrolase, EC 3.6.1.-, 3.6.1.19
   dITP + H2O → dIMP + PPi + 2 H+  (cytosol)
   Genes: WP_070595332.1

58. 2'-Deoxyadenosine 5'-triphosphate:oxydized-thioredoxin 2'-oxidoreductase, EC 1.17.4.2
   ATP + trdrd → H2O + dATP + trdox  (cytosol)
   Genes: WP_024055166.1

59. rxn04457
   5-Hydroxy-2-oxo-4-ureido-2,5-dihydro-1H-imidazole-5-carboxylate → (R)-Allantoin + CO2  (cytosol)

60. ATP:GDP phosphotransferase, EC 2.7.4.6
   ATP + GDP → ADP + GTP  (cytosol)